Pyrimidine catabolism in Enterococcus faecalis UAA902
Subsystem of AGORA2 Enterococcus faecalis UAA902, a genome-scale metabolic model of Enterococcus faecalis UAA902, version 2.01. It holds 16 reactions and 12 genes.

- cytosine + H2O + H+ -> Ammonium + uracil in the cytosol. Cytosine Deaminase (EC 3.5.4.1), encoded by SCG_RS08410 or SCG_RS05085 or SCG_RS08405 or SCG_RS05140.
- phosphate + Uridine <-> alpha-D-Ribose 1-phosphate + uracil in the cytosol. Pyrimidine-Nucleoside Phosphorylase (Uracil) (EC 2.4.2.2, 2.4.2.3), encoded by SCG_RS04235.
- cytosine + alpha-D-Ribose 1-phosphate <-> Cytidine + phosphate in the cytosol. pyrimidine nucleoside phosphorylase cytosine (EC 2.4.2.2), encoded by SCG_RS04235.
- Cytidine + H2O + H+ -> Ammonium + Uridine in the cytosol. Cytidine Deaminase (EC 3.5.4.5), encoded by SCG_RS04245.
- dCMP + H2O + H+ <-> dUMP + Ammonium in the cytosol. DCMP Deaminase (EC 3.5.4.12), encoded by SCG_RS13680.
- dUMP + H2O -> Deoxyuridine + phosphate in the cytosol. 5-Nucleotidase (dUMP) (EC 3.1.3.5, 3.1.3.89), encoded by SCG_RS03885.
- (S)-dihydroorotate + NAD+ -> H+ + NADH + Orotate in the cytosol. NAD dependent dihydoorotic acid dehydrogenase, encoded by 1157371.3.1603_11.peg or 1157371.3.1604_10.peg.
- 5,6-dihydrouracil + H2O -> N-carbamoyl-beta-alaninate + H+ in the cytosol. Dihydropyrimidinase (5, 6-Dihydrouracil) (EC 3.5.2.2), encoded by SCG_RS14115.
- 5,6-dihydrothymine + H2O -> 3-Ureidoisobutyrate + H+ in the cytosol. Dihydropyrimidinase (Dihydrothymine) (EC 3.5.2.2), encoded by SCG_RS14115.
- dUTP + H2O -> dUMP + H+ + Diphosphate in the cytosol. DUTP Diphosphatase (EC 3.6.1.-, 3.6.1.23, 3.6.1.9), encoded by SCG_RS03795.
- 5-Methylcytosine + H2O + H+ -> Ammonium + Thymine in the cytosol. 5-Methylcytosine aminohydrolase (EC 3.5.4.1), encoded by SCG_RS08405 or SCG_RS05085 or SCG_RS08410 or SCG_RS05140.
- H2O + UMP -> phosphate + Uridine in the cytosol. 5-Nucleotidase (UMP) (EC 3.1.3.5), encoded by SCG_RS03885.
- dCMP + H2O -> Deoxycytidine + phosphate in the cytosol. 5-Nucleotidase (dCMP) (EC 3.1.3.5, 3.1.3.89), encoded by SCG_RS03885.
- Deoxycytidine + H2O + H+ -> Deoxyuridine + Ammonium in the cytosol. Deoxycytidine Deaminase (EC 3.5.4.5), encoded by SCG_RS04245.
- CMP + H2O -> Cytidine + phosphate in the cytosol. 5-Nucleotidase (CMP) (EC 3.1.3.5, 3.1.3.91), encoded by SCG_RS03885.
- dTMP + H2O -> phosphate + Thymidine in the cytosol. 5-Nucleotidase (dTMP) (EC 3.1.3.35, 3.1.3.5, 3.1.3.89), encoded by SCG_RS03885.